Galactose metabolism - Sphingobium sp. RAC03
KEGG pathway sphr00052
Organism: Sphingobium sp. RAC03 (Prokaryotes > Bacteria > Alphaproteobacteria > Sphingobium)
The steps and any description are KEGG's general ones. This genome's genes are matched to them by orthology.
Class: Metabolism > Carbohydrate metabolism

Galactose degradation, Leloir pathway, galactose => alpha-D-glucose-1P (module M00632, partly present)
Step 1: D-Galactose <=> alpha-D-Galactose (R10619, EC 5.1.3.3). Catalysed by aldose 1-epimerase: BSY17_1049, BSY17_2827.
Step 2: alpha-D-Galactose => alpha-D-Galactose 1-phosphate. Reaction R01092. No gene is listed for this step.
Step 3: alpha-D-Galactose 1-phosphate + UDP-glucose <=> UDP-alpha-D-galactose + D-Glucose 1-phosphate. Reaction R00955. No gene is listed for this step.
Step 4: UDP-alpha-D-galactose <=> UDP-glucose. UDP-glucose <=> UDP-alpha-D-galactose (R00291, EC 5.1.3.2). Catalysed by UDP-glucose 4-epimerase: galE (BSY17_2693).

Further reactions
- 2-Dehydro-3-deoxy-D-galactonate => 2-Dehydro-3-deoxy-6-phospho-D-galactonate. ATP + 2-Dehydro-3-deoxy-D-galactonate <=> ADP + 2-Dehydro-3-deoxy-6-phospho-D-galactonate (R03387, EC 2.7.1.58). Catalysed by 2-dehydro-3-deoxygalactonokinase: BSY17_3792.
- 2-Dehydro-3-deoxy-6-phospho-D-galactonate => D-Glyceraldehyde 3-phosphate. 2-Dehydro-3-deoxy-6-phospho-D-galactonate <=> Pyruvate + D-Glyceraldehyde 3-phosphate (R01064, EC 4.1.2.21). Catalysed by 2-dehydro-3-deoxyphosphogalactonate aldolase: BSY17_3793.
- D-Galactose => D-Galactono-1,4-lactone. D-Galactose + NAD+ <=> D-Galactono-1,4-lactone + NADH + H+ (R01094, EC 1.1.1.48). Catalysed by D-galactose 1-dehydrogenase: BSY17_2379, BSY17_1053.
- D-Galactose => D-Galactono-1,4-lactone. D-Galactose + NADP+ <=> D-Galactono-1,4-lactone + NADPH + H+ (R01097, EC 1.1.1.48). Catalysed by D-galactose 1-dehydrogenase: BSY17_2379, BSY17_1053.
- Lactose => alpha-D-Glucose + D-Galactose. Lactose + H2O <=> alpha-D-Glucose + D-Galactose (R01678, EC 3.2.1.23). Catalysed by beta-galactosidase: BSY17_3589, BSY17_3872, BSY17_3881.
- alpha-D-Glucose <=> alpha-D-Glucose 6-phosphate. ATP + alpha-D-Glucose <=> ADP + alpha-D-Glucose 6-phosphate (R01786, EC 2.7.1.2). Catalysed by glucokinase: glk (BSY17_2459).
- Galactan => D-Galactose. Galactan + H2O <=> D-Galactose + Galactan (R01105, EC 3.2.1.23). Catalysed by beta-galactosidase: BSY17_3589, BSY17_3872, BSY17_3881; beta-galactosidase: BSY17_3176.
- alpha-D-Galactosyl-(1->3)-1D-myo-inositol <=> D-Galactose + myo-Inositol. alpha-D-Galactosyl-(1->3)-1D-myo-inositol + H2O <=> myo-Inositol + D-Galactose (R01194, EC 3.2.1.22). Catalysed by alpha-galactosidase: BSY17_1069, BSY17_3561.
- Raffinose => Sucrose. Raffinose + H2O <=> D-Galactose + Sucrose (R01103, EC 3.2.1.22). Catalysed by alpha-galactosidase: BSY17_1069, BSY17_3561.
- Sucrose => D-Glucose + D-Fructose. Sucrose + H2O <=> D-Fructose + D-Glucose (R00801, EC 3.2.1.20). Catalysed by alpha-glucosidase: BSY17_3802, BSY17_3064, BSY17_3065.
- Melibiose => D-Galactose + D-Glucose. Melibiose + H2O <=> D-Galactose + D-Glucose (R01101, EC 3.2.1.22). Catalysed by alpha-galactosidase: BSY17_1069, BSY17_3561.
- Stachyose => D-Galactose + Raffinose. Stachyose + H2O <=> Raffinose + D-Galactose (R03634, EC 3.2.1.22). Catalysed by alpha-galactosidase: BSY17_1069, BSY17_3561.
- D-Gal alpha 1->6D-Gal alpha 1->6D-Glucose => Melibiose + D-Galactose. D-Gal alpha 1->6D-Gal alpha 1->6D-Glucose + H2O <=> D-Galactose + Melibiose (R05549, EC 3.2.1.22). Catalysed by alpha-galactosidase: BSY17_1069, BSY17_3561.
- D-Glucose 1-phosphate <=> UDP-glucose. UTP + D-Glucose 1-phosphate <=> Diphosphate + UDP-glucose (R00289, EC 2.7.7.9). Catalysed by UTP--glucose-1-phosphate uridylyltransferase: ugpG (BSY17_1136).
- D-Glucose 1-phosphate <=> alpha-D-Glucose 6-phosphate (R00959, EC 5.4.2.2). Catalysed by phosphoglucomutase: pgm (BSY17_204).
- 3-beta-D-Galactosyl-sn-glycerol <=> Glycerol + D-Galactose. 3-beta-D-Galactosyl-sn-glycerol + H2O <=> D-Galactose + Glycerol (R01104, EC 3.2.1.22). Catalysed by alpha-galactosidase: BSY17_1069, BSY17_3561.
- Epimelibiose <=> D-Mannose + D-Galactose. Epimelibiose + H2O <=> D-Mannose + D-Galactose (R01329, EC 3.2.1.22). Catalysed by alpha-galactosidase: BSY17_1069, BSY17_3561.
- Melibiitol <=> D-Sorbitol + D-Galactose. Melibiitol + H2O <=> D-Sorbitol + D-Galactose (R02926, EC 3.2.1.22). Catalysed by alpha-galactosidase: BSY17_1069, BSY17_3561.
